One subsystem of EMBL GEMs Marinospirillum alkaliphilum DSM 21637, a genome-scale metabolic model of Marinospirillum alkaliphilum DSM 21637: 172 reactions and 19 genes (part 1 of 2).
The model file names no subsystems; reactions are grouped by the subsystem or pathway that their identifiers have in BiGG, VMH, KEGG or MetaCyc, so a group may be only a fragment of its pathway.

1. 2-acyl-glycerophospho-ethanolamine acyltransferase (n-C14:0)
   2-Acyl-sn-glycero-3-phosphoethanolamine (n-C14:0) + ATP + Tetradecanoate (n-C14:0) -> AMP + Phosphatidylethanolamine (ditetradecanoyl, n-C14:0) + Diphosphate  (cytosol)
   Genes: WP_072326899.1

2. 2-acyl-glycerophospho-ethanolamine acyltransferase (n-C14:1)
   2-Acyl-sn-glycero-3-phosphoethanolamine (n-C14:1) + ATP + Tetradecenoate (n-C14:1) -> AMP + Phosphatidylethanolamine (ditetradec-7-enoyl, n-C14:1) + Diphosphate  (cytosol)
   Genes: WP_072326899.1

3. 2-acyl-glycerophospho-ethanolamine acyltransferase (n-C16:1)
   2-Acyl-sn-glycero-3-phosphoethanolamine (n-C16:1) + ATP + Hexadecenoate (n-C16:1) -> AMP + Phosphatidylethanolamine (dihexadec-9enoyl, n-C16:1) + Diphosphate  (cytosol)
   Genes: WP_072326899.1

4. 2-acyl-glycerophospho-ethanolamine acyltransferase (n-C18:1)
   2-Acyl-sn-glycero-3-phosphoethanolamine (n-C18:1) + ATP + Octadecenoate (n-C18:1) -> AMP + Phosphatidylethanolamine (dioctadec-11-enoyl, n-C18:1) + Diphosphate  (cytosol)
   Genes: WP_072326899.1

5. 2-acyl-glycerophospho-glycerol acyltransferase (n-C14:0)
   2-Acyl-sn-glycero-3-phosphoglycerol (n-C14:0) + ATP + Tetradecanoate (n-C14:0) -> AMP + Phosphatidylglycerol (ditetradecanoyl, n-C14:0) + Diphosphate  (cytosol)
   Genes: WP_072326899.1

6. 2-acyl-glycerophospho-glycerol acyltransferase (n-C14:1)
   2-Acyl-sn-glycero-3-phosphoglycerol (n-C14:1) + ATP + Tetradecenoate (n-C14:1) -> AMP + Phosphatidylglycerol (ditetradec-7-enoyl, n-C14:1) + Diphosphate  (cytosol)
   Genes: WP_072326899.1

7. 2-acyl-glycerophospho-glycerol acyltransferase (n-C16:1)
   2-Acyl-sn-glycero-3-phosphoglycerol (n-C16:1) + ATP + Hexadecenoate (n-C16:1) -> AMP + Phosphatidylglycerol (dihexadec-9-enoyl, n-C16:1) + Diphosphate  (cytosol)
   Genes: WP_072326899.1

8. 2-acyl-glycerophospho-glycerol acyltransferase (n-C18:1)
   2-Acyl-sn-glycero-3-phosphoglycerol (n-C18:1) + ATP + Octadecenoate (n-C18:1) -> AMP + Phosphatidylglycerol (dioctadec-11-enoyl, n-C18:1) + Diphosphate  (cytosol)
   Genes: WP_072326899.1

9. Acyl-(acyl carrier protein):phosphate acyltransferase (C12:0)
   Dodecanoyl-ACP (n-C12:0ACP) + H+ + Phosphate -> Acyl carrier protein + Dodecanoly-phosphate (n-C12:0)  (cytosol)
   Genes: WP_072325986.1 or (WP_072324811.1 and WP_072325986.1)

10. Acylphosphatase (C12:0)
   Dodecanoly-phosphate (n-C12:0) + H2O -> Dodecanoate (n-C12:0) + 2 H+ + Phosphate  (cytosol)

11. 2-acyl-glycerophospho-ethanolamine acyltransferase (n-C12:0)
   2-Acyl-sn-glycero-3-phosphoethanolamine (n-C12:0) + ATP + Dodecanoate (n-C12:0) -> AMP + Phosphatidylethanolamine (didodecanoyl, n-C12:0) + Diphosphate  (cytosol)
   Genes: WP_072326899.1

12. 2-acyl-glycerophospho-glycerol acyltransferase (n-C12:0)
   2-Acyl-sn-glycero-3-phosphoglycerol (n-C12:0) + ATP + Dodecanoate (n-C12:0) -> AMP + Phosphatidylglycerol (didodecanoyl, n-C12:0) + Diphosphate  (cytosol)
   Genes: WP_072326899.1

13. Acyl-(acyl carrier protein):phosphate acyltransferase (C14:0)
   H+ + Myristoyl-ACP (n-C14:0ACP) + Phosphate -> Acyl carrier protein + Tetradecanoyl-phosphate (n-C14:0)  (cytosol)
   Genes: WP_072325986.1 or (WP_072324811.1 and WP_072325986.1)

14. Acyl-phosphate:glycerol-3-phosphate acyltransferase (C14:0)
   Glycerol 3-phosphate + Tetradecanoyl-phosphate (n-C14:0) -> 1-tetradecanoyl-sn-glycerol 3-phosphate + H+ + Phosphate  (cytosol)

15. 1-tetradecanoyl-sn-glycerol 3-phosphate O-acyltransferase (n-C14:0), EC 2.3.1.51
   1-tetradecanoyl-sn-glycerol 3-phosphate + Myristoyl-ACP (n-C14:0ACP) -> Acyl carrier protein + 1,2-ditetradecanoyl-sn-glycerol 3-phosphate  (cytosol)
   Genes: WP_072325829.1

16. CDP-diacylglycerol synthetase (n-C14:0), EC 2.7.7.41
   CTP + H+ + 1,2-ditetradecanoyl-sn-glycerol 3-phosphate -> CDP-1,2-ditetradecanoylglycerol + Diphosphate  (cytosol)

17. Phosphatidylglycerol synthase (n-C14:0)
   CDP-1,2-ditetradecanoylglycerol + Glycerol 3-phosphate -> CMP + H+ + Phosphatidylglycerophosphate (ditetradecanoyl, n-C14:0)  (cytosol)
   Genes: WP_072326241.1

18. Phosphatidylglycerol phosphate phosphatase (n-C14:0)
   H2O + Phosphatidylglycerophosphate (ditetradecanoyl, n-C14:0) -> Phosphatidylglycerol (ditetradecanoyl, n-C14:0) + Phosphate  (cytosol)
   Genes: WP_072325022.1

19. Phosphatidylserine syntase (n-C14:0)
   CDP-1,2-ditetradecanoylglycerol + L-Serine -> CMP + H+ + Phosphatidylserine (ditetradecanoyl, n-C14:0)  (cytosol)

20. Phosphatidylserine decarboxylase (n-C14:0)
   H+ + Phosphatidylserine (ditetradecanoyl, n-C14:0) -> CO2 + Phosphatidylethanolamine (ditetradecanoyl, n-C14:0)  (cytosol)

21. Phosphatidate phosphatase (n-C14:0)
   H2O + 1,2-ditetradecanoyl-sn-glycerol 3-phosphate -> 1,2-Diacyl-sn-glycerol (ditetradecanoyl, n-C14:0) + Phosphate  (cytosol)

22. Diacylglycerol kinase (n-C14:0)
   1,2-Diacyl-sn-glycerol (ditetradecanoyl, n-C14:0) + ATP -> ADP + H+ + 1,2-ditetradecanoyl-sn-glycerol 3-phosphate  (cytosol)
   Genes: WP_072326292.1

23. Acyl-(acyl carrier protein):phosphate acyltransferase (C14:1)
   H+ + Phosphate + Cis-tetradec-7-enoyl-[acyl-carrier protein] (n-C14:1) -> Acyl carrier protein + Tetradecanoyl-phosphate (n-C14:1)  (cytosol)
   Genes: WP_072325986.1 or (WP_072324811.1 and WP_072325986.1)

24. Acyl-phosphate:glycerol-3-phosphate acyltransferase (C14:1)
   Glycerol 3-phosphate + Tetradecanoyl-phosphate (n-C14:1) -> 1-tetradec-7-enoyl-sn-glycerol 3-phosphate + H+ + Phosphate  (cytosol)

25. 1-tetradec-7-enoyl-sn-glycerol 3-phosphate O-acyltransferase (n-C14:1), EC 2.3.1.51
   1-tetradec-7-enoyl-sn-glycerol 3-phosphate + Cis-tetradec-7-enoyl-[acyl-carrier protein] (n-C14:1) -> Acyl carrier protein + 1,2-ditetradec-7-enoyl-sn-glycerol 3-phosphate  (cytosol)
   Genes: WP_072325829.1

26. CDP-diacylglycerol synthetase (n-C14:1), EC 2.7.7.41
   CTP + H+ + 1,2-ditetradec-7-enoyl-sn-glycerol 3-phosphate -> CDP-1,2-ditetradec-7-enoylglycerol + Diphosphate  (cytosol)

27. Phosphatidylglycerol synthase (n-C14:1)
   CDP-1,2-ditetradec-7-enoylglycerol + Glycerol 3-phosphate -> CMP + H+ + Phosphatidylglycerophosphate (ditetradec-7-enoyl, n-C14:1)  (cytosol)
   Genes: WP_072326241.1

28. Phosphatidylglycerol phosphate phosphatase (n-C14:1)
   H2O + Phosphatidylglycerophosphate (ditetradec-7-enoyl, n-C14:1) -> Phosphatidylglycerol (ditetradec-7-enoyl, n-C14:1) + Phosphate  (cytosol)
   Genes: WP_072325022.1

29. Phosphatidylserine syntase (n-C14:1)
   CDP-1,2-ditetradec-7-enoylglycerol + L-Serine -> CMP + H+ + Phosphatidylserine (ditetradec-7-enoyl, n-C14:1)  (cytosol)

30. Phosphatidylserine decarboxylase (n-C14:1)
   H+ + Phosphatidylserine (ditetradec-7-enoyl, n-C14:1) -> CO2 + Phosphatidylethanolamine (ditetradec-7-enoyl, n-C14:1)  (cytosol)

31. Phosphatidate phosphatase (n-C14:1)
   H2O + 1,2-ditetradec-7-enoyl-sn-glycerol 3-phosphate -> 1,2-Diacyl-sn-glycerol (ditetradec-7-enoyl, n-C14:1) + Phosphate  (cytosol)

32. Diacylglycerol kinase (n-C14:1)
   1,2-Diacyl-sn-glycerol (ditetradec-7-enoyl, n-C14:1) + ATP -> ADP + H+ + 1,2-ditetradec-7-enoyl-sn-glycerol 3-phosphate  (cytosol)
   Genes: WP_072326292.1

33. Acyl-(acyl carrier protein):phosphate acyltransferase (C16:0)
   H+ + Palmitoyl-ACP (n-C16:0ACP) + Phosphate -> Acyl carrier protein + Hexadecanoyl-phosphate (n-C16:0)  (cytosol)
   Genes: WP_072325986.1 or (WP_072324811.1 and WP_072325986.1)

34. Acyl-phosphate:glycerol-3-phosphate acyltransferase (C16:0)
   Glycerol 3-phosphate + Hexadecanoyl-phosphate (n-C16:0) -> 1-hexadecanoyl-sn-glycerol 3-phosphate + H+ + Phosphate  (cytosol)

35. 1-hexadecanoyl-sn-glycerol 3-phosphate O-acyltransferase (n-C16:0), EC 2.3.1.51
   1-hexadecanoyl-sn-glycerol 3-phosphate + Palmitoyl-ACP (n-C16:0ACP) -> Acyl carrier protein + 1,2-dihexadecanoyl-sn-glycerol 3-phosphate  (cytosol)
   Genes: WP_072325829.1

36. CDP-diacylglycerol synthetase (n-C16:0), EC 2.7.7.41
   CTP + H+ + 1,2-dihexadecanoyl-sn-glycerol 3-phosphate -> CDP-1,2-dihexadecanoylglycerol + Diphosphate  (cytosol)
   Genes: WP_072325478.1

37. CDPPT160
   CDP-1,2-dihexadecanoylglycerol + Myo-Inositol -> CMP + H+ + Phosphatidyl 1D myo inositol  (cytosol)

38. Phosphatidylglycerol synthase (n-C16:0), EC 2.7.8.5
   CDP-1,2-dihexadecanoylglycerol + Glycerol 3-phosphate -> CMP + H+ + Phosphatidylglycerophosphate (dihexadecanoyl, n-C16:0)  (cytosol)
   Genes: WP_072326241.1

39. Phosphatidylglycerol phosphate phosphatase (n-C16:0), EC 3.1.3.27
   H2O + Phosphatidylglycerophosphate (dihexadecanoyl, n-C16:0) -> Phosphatidylglycerol (dihexadecanoyl, n-C16:0) + Phosphate  (cytosol)
   Genes: WP_072325022.1

40. Phosphatidylserine syntase (n-C16:0), EC 2.7.8.8
   CDP-1,2-dihexadecanoylglycerol + L-Serine -> CMP + H+ + Phosphatidylserine (dihexadecanoyl, n-C16:0)  (cytosol)
   Genes: WP_072327120.1

41. Phosphatidylserine decarboxylase (n-C16:0), EC 4.1.1.65
   H+ + Phosphatidylserine (dihexadecanoyl, n-C16:0) -> CO2 + Phosphatidylethanolamine (dihexadecanoyl, n-C16:0)  (cytosol)
   Genes: WP_072325576.1

42. Acyl-(acyl carrier protein):phosphate acyltransferase (C16:1)
   H+ + Cis-hexadec-9-enoyl-[acyl-carrier protein] (n-C16:1) + Phosphate -> Acyl carrier protein + Hexadecanoyl-phosphate (n-C16:1)  (cytosol)
   Genes: WP_072325986.1 or (WP_072324811.1 and WP_072325986.1)

43. Acyl-phosphate:glycerol-3-phosphate acyltransferase (C16:1)
   Glycerol 3-phosphate + Hexadecanoyl-phosphate (n-C16:1) -> 1-hexadec-9-enoyl-sn-glycerol 3-phosphate + H+ + Phosphate  (cytosol)

44. 1-hexadec-7-enoyl-sn-glycerol 3-phosphate O-acyltransferase (n-C16:1), EC 2.3.1.51
   1-hexadec-9-enoyl-sn-glycerol 3-phosphate + Cis-hexadec-9-enoyl-[acyl-carrier protein] (n-C16:1) -> Acyl carrier protein + 1,2-dihexadec-9-enoyl-sn-glycerol 3-phosphate  (cytosol)
   Genes: WP_072325829.1

45. CDP-diacylglycerol synthetase (n-C16:1), EC 2.7.7.41
   CTP + H+ + 1,2-dihexadec-9-enoyl-sn-glycerol 3-phosphate -> CDP-1,2-dihexadec-9-enoylglycerol + Diphosphate  (cytosol)
   Genes: WP_072325478.1

46. Phosphatidylglycerol synthase (n-C16:1), EC 2.7.8.5
   CDP-1,2-dihexadec-9-enoylglycerol + Glycerol 3-phosphate -> CMP + H+ + Phosphatidylglycerophosphate (dihexadec-9-enoyl, n-C16:1)  (cytosol)
   Genes: WP_072326241.1

47. Phosphatidylglycerol phosphate phosphatase (n-C16:1), EC 3.1.3.27
   H2O + Phosphatidylglycerophosphate (dihexadec-9-enoyl, n-C16:1) -> Phosphatidylglycerol (dihexadec-9-enoyl, n-C16:1) + Phosphate  (cytosol)
   Genes: WP_072325022.1

48. Phosphatidylserine syntase (n-C16:1), EC 2.7.8.8
   CDP-1,2-dihexadec-9-enoylglycerol + L-Serine -> CMP + H+ + Phosphatidylserine (dihexadec-9-enoyl, n-C16:1)  (cytosol)
   Genes: WP_072327120.1

49. Phosphatidylserine decarboxylase (n-C16:1), EC 4.1.1.65
   H+ + Phosphatidylserine (dihexadec-9-enoyl, n-C16:1) -> CO2 + Phosphatidylethanolamine (dihexadec-9enoyl, n-C16:1)  (cytosol)
   Genes: WP_072325576.1

50. Phosphatidate phosphatase (n-C16:1)
   H2O + 1,2-dihexadec-9-enoyl-sn-glycerol 3-phosphate -> 1,2-Diacyl-sn-glycerol (dihexadec-9-enoyl, n-C16:1) + Phosphate  (cytosol)

51. Diacylglycerol kinase (n-C16:1)
   1,2-Diacyl-sn-glycerol (dihexadec-9-enoyl, n-C16:1) + ATP -> ADP + H+ + 1,2-dihexadec-9-enoyl-sn-glycerol 3-phosphate  (cytosol)
   Genes: WP_072326292.1

52. Acyl-(acyl carrier protein):phosphate acyltransferase (C18:0)
   H+ + Octadecanoyl-ACP (n-C18:0ACP) + Phosphate -> Acyl carrier protein + Octadecanoyl-phosphate (n-C18:0)  (cytosol)
   Genes: WP_072325986.1 or (WP_072324811.1 and WP_072325986.1)

53. Acyl-phosphate:glycerol-3-phosphate acyltransferase (C18:0)
   Glycerol 3-phosphate + Octadecanoyl-phosphate (n-C18:0) -> 1-octadecanoyl-sn-glycerol 3-phosphate + H+ + Phosphate  (cytosol)

54. 1-octadecanoyl-sn-glycerol 3-phosphate O-acyltransferase (n-C18:0), EC 2.3.1.51
   1-octadecanoyl-sn-glycerol 3-phosphate + Octadecanoyl-ACP (n-C18:0ACP) -> Acyl carrier protein + 1,2-dioctadecanoyl-sn-glycerol 3-phosphate  (cytosol)
   Genes: WP_072325829.1

55. CDP-diacylglycerol synthetase (n-C18:0), EC 2.7.7.41
   CTP + H+ + 1,2-dioctadecanoyl-sn-glycerol 3-phosphate -> CDP-1,2-dioctadecanoylglycerol + Diphosphate  (cytosol)
   Genes: WP_072325478.1

56. Phosphatidylglycerol synthase (n-C18:0), EC 2.7.8.5
   CDP-1,2-dioctadecanoylglycerol + Glycerol 3-phosphate -> CMP + H+ + Phosphatidylglycerophosphate (dioctadecanoyl, n-C18:0)  (cytosol)
   Genes: WP_072326241.1

57. Phosphatidylglycerol phosphate phosphatase (n-C18:0), EC 3.1.3.27
   H2O + Phosphatidylglycerophosphate (dioctadecanoyl, n-C18:0) -> Phosphatidylglycerol (dioctadecanoyl, n-C18:0) + Phosphate  (cytosol)
   Genes: WP_072325022.1

58. Phosphatidylserine syntase (n-C18:0), EC 2.7.8.8
   CDP-1,2-dioctadecanoylglycerol + L-Serine -> CMP + H+ + Phosphatidylserine (dioctadecanoyl, n-C18:0)  (cytosol)
   Genes: WP_072327120.1

59. Phosphatidylserine decarboxylase (n-C18:0), EC 4.1.1.65
   H+ + Phosphatidylserine (dioctadecanoyl, n-C18:0) -> CO2 + Phosphatidylethanolamine (dioctadecanoyl, n-C18:0)  (cytosol)
   Genes: WP_072325576.1

60. Phosphatidate phosphatase (n-C18:0)
   H2O + 1,2-dioctadecanoyl-sn-glycerol 3-phosphate -> 1,2-Diacyl-sn-glycerol (dioctadecanoyl, n-C18:0) + Phosphate  (cytosol)

61. Diacylglycerol kinase (n-C18:0)
   1,2-Diacyl-sn-glycerol (dioctadecanoyl, n-C18:0) + ATP -> ADP + H+ + 1,2-dioctadecanoyl-sn-glycerol 3-phosphate  (cytosol)
   Genes: WP_072326292.1

62. Acyl-(acyl carrier protein):phosphate acyltransferase (C18:1)
   H+ + Cis-octadec-11-enoyl-[acyl-carrier protein] (n-C18:1) + Phosphate -> Acyl carrier protein + Octadecanoyl-phosphate (n-C18:1)  (cytosol)
   Genes: WP_072325986.1 or (WP_072324811.1 and WP_072325986.1)

63. Acyl-phosphate:glycerol-3-phosphate acyltransferase (C18:1)
   Glycerol 3-phosphate + Octadecanoyl-phosphate (n-C18:1) -> 1-octadec-11-enoyl-sn-glycerol 3-phosphate + H+ + Phosphate  (cytosol)

64. 1-octadec-7-enoyl-sn-glycerol 3-phosphate O-acyltransferase (n-C18:1), EC 2.3.1.51
   1-octadec-11-enoyl-sn-glycerol 3-phosphate + Cis-octadec-11-enoyl-[acyl-carrier protein] (n-C18:1) -> Acyl carrier protein + 1,2-dioctadec-11-enoyl-sn-glycerol 3-phosphate  (cytosol)
   Genes: WP_072325829.1

65. CDP-diacylglycerol synthetase (n-C18:1), EC 2.7.7.41
   CTP + H+ + 1,2-dioctadec-11-enoyl-sn-glycerol 3-phosphate -> CDP-1,2-dioctadec-11-enoylglycerol + Diphosphate  (cytosol)
   Genes: WP_072325478.1

66. Phosphatidylglycerol synthase (n-C18:1), EC 2.7.8.5
   CDP-1,2-dioctadec-11-enoylglycerol + Glycerol 3-phosphate -> CMP + H+ + Phosphatidylglycerophosphate (dioctadec-11-enoyl, n-C18:1)  (cytosol)
   Genes: WP_072326241.1

67. Phosphatidylglycerol phosphate phosphatase (n-C18:1), EC 3.1.3.27
   H2O + Phosphatidylglycerophosphate (dioctadec-11-enoyl, n-C18:1) -> Phosphatidylglycerol (dioctadec-11-enoyl, n-C18:1) + Phosphate  (cytosol)
   Genes: WP_072325022.1

68. Phosphatidylserine syntase (n-C18:1), EC 2.7.8.8
   CDP-1,2-dioctadec-11-enoylglycerol + L-Serine -> CMP + H+ + Phosphatidylserine (dioctadec-11-enoyl, n-C18:1)  (cytosol)
   Genes: WP_072327120.1

69. Phosphatidylserine decarboxylase (n-C18:1), EC 4.1.1.65
   H+ + Phosphatidylserine (dioctadec-11-enoyl, n-C18:1) -> CO2 + Phosphatidylethanolamine (dioctadec-11-enoyl, n-C18:1)  (cytosol)
   Genes: WP_072325576.1

70. Phosphatidate phosphatase (n-C18:1)
   H2O + 1,2-dioctadec-11-enoyl-sn-glycerol 3-phosphate -> 1,2-Diacyl-sn-glycerol (dioctadec-11-enoyl, n-C18:1) + Phosphate  (cytosol)

71. Diacylglycerol kinase (n-C18:1)
   1,2-Diacyl-sn-glycerol (dioctadec-11-enoyl, n-C18:1) + ATP -> ADP + H+ + 1,2-dioctadec-11-enoyl-sn-glycerol 3-phosphate  (cytosol)
   Genes: WP_072326292.1

72. Diacylglycerol kinase (n-C16:0), EC 2.7.1.107
   1,2-Diacyl-sn-glycerol (dihexadecanoyl, n-C16:0) + ATP -> ADP + H+ + 1,2-dihexadecanoyl-sn-glycerol 3-phosphate  (cytosol)
   Genes: WP_072326292.1

73. Glycerophosphodiester phosphodiesterase (Glycerophosphocholine), EC 3.1.4.46
   Sn-Glycero-3-phosphocholine + H2O -> Choline + Glycerol 3-phosphate + H+  (periplasm)

74. Glycerophosphodiester phosphodiesterase (Glycerophosphoserine), EC 3.1.4.46
   Glycerophosphoserine + H2O -> Glycerol 3-phosphate + H+ + L-Serine  (cytosol)
   Genes: WP_084662098.1

75. Glycerol-3-phosphate acyltransferase (C12:0), EC 2.3.1.15
   Dodecanoyl-ACP (n-C12:0ACP) + Glycerol 3-phosphate -> 1-dodecanoyl-sn-glycerol 3-phosphate + Acyl carrier protein  (cytosol)
   Genes: WP_072325308.1

76. 1-tetradecanoyl-sn-glycerol 3-phosphate O-acyltransferase (n-C12:0), EC 2.3.1.51
   1-dodecanoyl-sn-glycerol 3-phosphate + Dodecanoyl-ACP (n-C12:0ACP) -> Acyl carrier protein + 1,2-didodecanoyl-sn-glycerol 3-phosphate  (cytosol)
   Genes: WP_072325829.1

77. CDP-diacylglycerol synthetase (n-C12:0), EC 2.7.7.41
   CTP + H+ + 1,2-didodecanoyl-sn-glycerol 3-phosphate -> CDP-1,2-didodecanoylglycerol + Diphosphate  (cytosol)
   Genes: WP_072325478.1

78. Phosphatidylglycerol synthase (n-C12:0), EC 2.7.8.5
   CDP-1,2-didodecanoylglycerol + Glycerol 3-phosphate -> CMP + H+ + Phosphatidylglycerophosphate (didodecanoyl, n-C12:0)  (cytosol)
   Genes: WP_072326241.1

79. Phosphatidylglycerol phosphate phosphatase (n-C14:0), EC 3.1.3.27
   H2O + Phosphatidylglycerophosphate (didodecanoyl, n-C12:0) -> Phosphatidylglycerol (didodecanoyl, n-C12:0) + Phosphate  (cytosol)
   Genes: WP_072325022.1

80. Phosphatidylserine syntase (n-C12:0), EC 2.7.8.8
   CDP-1,2-didodecanoylglycerol + L-Serine -> CMP + H+ + Phosphatidylserine (didodecanoyl, n-C12:0)  (cytosol)
   Genes: WP_072327120.1

81. Phosphatidylserine decarboxylase (n-C12:0), EC 4.1.1.65
   H+ + Phosphatidylserine (didodecanoyl, n-C12:0) -> CO2 + Phosphatidylethanolamine (didodecanoyl, n-C12:0)  (cytosol)
   Genes: WP_072325576.1

82. Phosphatidate phosphatase (n-C12:0)
   H2O + 1,2-didodecanoyl-sn-glycerol 3-phosphate -> 1,2-Diacyl-sn-glycerol (didodecanoyl, n-C12:0) + Phosphate  (cytosol)

83. Diacylglycerol kinase (n-C12:0)
   1,2-Diacyl-sn-glycerol (didodecanoyl, n-C12:0) + ATP -> ADP + H+ + 1,2-didodecanoyl-sn-glycerol 3-phosphate  (cytosol)
   Genes: WP_072326292.1

84. Glycerol-3-phosphate acyltransferase (C14:0), EC 2.3.1.15
   Glycerol 3-phosphate + Myristoyl-ACP (n-C14:0ACP) -> 1-tetradecanoyl-sn-glycerol 3-phosphate + Acyl carrier protein  (cytosol)

85. Glycerol-3-phosphate acyltransferase (C14:1), EC 2.3.1.15
   Glycerol 3-phosphate + Cis-tetradec-7-enoyl-[acyl-carrier protein] (n-C14:1) -> 1-tetradec-7-enoyl-sn-glycerol 3-phosphate + Acyl carrier protein  (cytosol)

86. Glycerol-3-phosphate acyltransferase (C16:0), EC 2.3.1.15
   Glycerol 3-phosphate + Palmitoyl-ACP (n-C16:0ACP) -> 1-hexadecanoyl-sn-glycerol 3-phosphate + Acyl carrier protein  (cytosol)
   Genes: WP_072325308.1

87. Glycerol-3-phosphate acyltransferase (C16:1), EC 2.3.1.15
   Glycerol 3-phosphate + Cis-hexadec-9-enoyl-[acyl-carrier protein] (n-C16:1) -> 1-hexadec-9-enoyl-sn-glycerol 3-phosphate + Acyl carrier protein  (cytosol)
   Genes: WP_072325308.1

88. Glycerol-3-phosphate acyltransferase (C18:0), EC 2.3.1.15
   Glycerol 3-phosphate + Octadecanoyl-ACP (n-C18:0ACP) -> 1-octadecanoyl-sn-glycerol 3-phosphate + Acyl carrier protein  (cytosol)
   Genes: WP_072325308.1

89. Glycerol-3-phosphate acyltransferase (C18:1), EC 2.3.1.15
   Glycerol 3-phosphate + Cis-octadec-11-enoyl-[acyl-carrier protein] (n-C18:1) -> 1-octadec-11-enoyl-sn-glycerol 3-phosphate + Acyl carrier protein  (cytosol)
   Genes: WP_072325308.1

90. Glycerol-3-phosphate dehydrogenase (NAD), EC 1.1.1.94
   Glycerol 3-phosphate + Nicotinamide adenine dinucleotide <-> Dihydroxyacetone phosphate + H+ + Nicotinamide adenine dinucleotide - reduced  (cytosol)
   Genes: WP_072327189.1

91. Glycerophosphodiester phosphodiesterase (Glycerophosphoglycerol), EC 3.1.4.46
   Glycerophosphoglycerol + H2O -> Glycerol + Glycerol 3-phosphate + H+  (cytosol)
   Genes: WP_084662098.1

Subsystem: Glycerophospholipid metabolism